AGORA2 Campylobacter jejuni subsp jejuni LMG 9217: Vitamin B6 metabolism
Organism: Campylobacter jejuni subsp jejuni LMG 9217
14 reactions and 14 genes.

reaction | equation | compartment | EC | gene rule | PMID
2ACAMSUCCAH: 2-(Acetamidomethylene)succinate amidohydrolase (deaminating,decarboxylating) | 2-(Acetamidomethylene)succinate + 2 H2O + H+ → Acetate + CO2 + Ammonium + Succinic semialdehyde | cytosol | - | CJE140_RS03750 | -
E4PD: Erythrose 4-phosphate dehydrogenase | D-Erythrose 4-phosphate + H2O + NAD+ ⇌ 4-Phospho-D-erythronate + 2 H+ + NADH | cytosol | 1.2.1.72 | 889249.3.551.peg | -
PERD: Erythronate 4-phosphate (4per) dehydrogenase | 4-Phospho-D-erythronate + NAD+ ⇌ H+ + NADH + 2-Oxo-3-hydroxy-4-phosphobutanoate | cytosol | 1.1.1.290 | 889249.3.1517_4.peg or 889249.3.269_4.peg | -
OHPBAT: O-Phospho-4-hydroxy-L-threonine:2-oxoglutarate aminotransferase | L-glutamate + 2-Oxo-3-hydroxy-4-phosphobutanoate ⇌ 2-Oxoglutarate + O-Phospho-4-hydroxy-L-threonine | cytosol | 2.6.1.52 | 889249.3.337.peg | -
4HTHRS: 4-Hydroxy-L-threonine synthase | H2O + O-Phospho-4-hydroxy-L-threonine → 4-Hydroxy-L-threonine + phosphate | cytosol | 4.2.3.1 | WP_002889129.1 or CJE140_RS00700 | -
PHTHRDH: NAD-dependent threonine 4-phosphate dehydrogenase | NAD+ + O-Phospho-4-hydroxy-L-threonine ⇌ 2-Amino-3-oxo-4-phosphonooxybutyrate + H+ + NADH | cytosol | 1.1.1.262 | 889249.3.459_6.peg | -
AMOPBHL: 4-hydroxythreonine-4-phosphate dehydrogenase | 2-Amino-3-oxo-4-phosphonooxybutyrate + H+ → 3-Amino-2-oxopropyl phosphate + CO2 | cytosol | 1.1.1.262 | WP_002867362.1 or CJE140_RS06425 | -
PDX5PSYN: pyridoxine 5-phosphate synthase | 3-Amino-2-oxopropyl phosphate + 1-deoxy-D-xylulose 5-phosphate → 2 H2O + H+ + Pyridoxine 5-phosphate + phosphate | cytosol | 2.6.99.2 | 889249.3.458.peg | -
PDX5PO2: pyridoxine 5-phosphate oxidase (anaerboic | NAD+ + Pyridoxine 5-phosphate → H+ + NADH + Pyridoxal 5-phosphate | cytosol | 1.4.3.5 | - | -
POTOR: 4-(phosphonooxy)threonine:NAD oxidoreductase | NAD+ + O-Phospho-4-hydroxy-L-threonine ⇌ 3-Amino-2-oxopropyl phosphate + CO2 + NADH | cytosol | - | CJE140_RS06425 or WP_002867362.1 | -
PYDAMK: Pyridoxamine Kinase | ATP + Pyridoxamine → ADP + H+ + Pyridoxamine 5-phosphate | cytosol | 2.7.1.35 | WP_002888538.1 or CJE140_RS02960 | -
PYAM5POr: Pyridoxamine 5-Phosphate Oxidase | H2O + O2 + Pyridoxamine 5-phosphate → Hydrogen peroxide + Ammonium + Pyridoxal 5-phosphate | cytosol | 1.4.3.5 | WP_002884826.1 | -
PYDXK: Pyridoxal Kinase | ATP + Pyridoxal → ADP + H+ + Pyridoxal 5-phosphate | cytosol | 2.7.1.35 | WP_002888538.1 or CJE140_RS02960 | -
PYDXNK: Pyridoxine Kinase | ATP + Pyridoxine → ADP + H+ + Pyridoxine 5-phosphate | cytosol | 2.7.1.35 | WP_002888538.1 or CJE140_RS02960 | -